EL (cumbof/muODE): L-lysine biosynthesis III
Organism: an organism or community that the file does not name
8 reactions and 7 genes.

reaction | equation | compartment | EC | gene rule | PMID
rxn00313_c0: meso-2,6-diaminoheptanedioate carboxy-lyase (L-lysine-forming) | H+ + meso-2,6-Diaminopimelate => CO2 + L-Lysine | cytosol | 4.1.1.20 | CP001726_1_282 | -
rxn00337_c0: ATP:L-aspartate 4-phosphotransferase | ATP + L-Aspartate <=> ADP + 4-Phospho-L-aspartate | cytosol | 2.7.2.4 | CP001726_1_2699 | -
rxn01643_c0: L-Aspartate-4-semialdehyde:NADP+ oxidoreductase (phosphorylating) | Phosphate + NADP + L-Aspartate4-semialdehyde <=> H+ + NADPH + 4-Phospho-L-aspartate | cytosol | 1.2.1.11 | CP001726_1_2698 | -
rxn01644_c0: L-Aspartate-4-semialdehyde hydro-lyase (adding pyruvate and cyclizing) | Pyruvate + L-Aspartate4-semialdehyde => H+ + H2O + (2S,4S)-4-Hydroxy-2,3,4,5-tetrahydrodipicolinate | cytosol | 4.3.3.7 | CP001726_1_1624 | -
rxn02928_c0: 2,3,4,5-Tetrahydrodipicolinate:NAD+ oxidoreductase | H+ + NADH + (2S,4S)-4-Hydroxy-2,3,4,5-tetrahydrodipicolinate => H2O + NAD + tetrahydrodipicolinate | cytosol | 1.17.1.8 | CP001726_1_1625 or CP001726_1_457 | -
rxn02929_c0: 2,3,4,5-Tetrahydrodipicolinate:NADP+ oxidoreductase | H+ + NADPH + (2S,4S)-4-Hydroxy-2,3,4,5-tetrahydrodipicolinate => H2O + NADP + tetrahydrodipicolinate | cytosol | 1.17.1.8 | CP001726_1_1625 or CP001726_1_457 | -
rxn01991_c0: meso-2,6-diaminoheptanedioate:NADP+ oxidoreductase (deaminating) | H2O + NADP + meso-2,6-Diaminopimelate <=> H+ + NH3 + NADPH + L-2-Amino-6-oxopimelate | cytosol | 1.4.1.16 | CP001726_1_751 | -
rxn03012_c0: rxn03012 | L-2-Amino-6-oxopimelate => H+ + H2O + tetrahydrodipicolinate | cytosol | 3.5.99.- | - | -